Organism: Mus musculus
Category: Metabolic
Propagated by homology from PW041137

## Reactions and transport
1. NADH + Dihydroxyacetone phosphate + Hydrogen Ion => NAD + Glycerol 3-phosphate; catalyst: Glycerol-3-phosphate dehydrogenase [NAD(+)], cytoplasmic (Gpd1)
2. Isoeicosanoyl-CoA + Glycerol 3-phosphate => Coenzyme A + LPA(i-20:0/0:0); catalyst: Glycerol-3-phosphate acyltransferase 1, mitochondrial (Gpam)
3. Transport: LPA(i-20:0/0:0) [Mitochondrial Outer Membrane] => LPA(i-20:0/0:0) [Endoplasmic Reticulum Membrane]
4. Anteisotridecanoyl-CoA + LPA(i-20:0/0:0) => Coenzyme A + PA(i-20:0/a-13:0); catalyst: 1-acyl-sn-glycerol-3-phosphate acyltransferase beta (Agpat2)
5. Water + PA(i-20:0/a-13:0) => DG(i-20:0/a-13:0/0:0) + Phosphate; catalyst: Phosphatidate phosphatase LPIN1 (Lpin1)
6. DG(i-20:0/a-13:0/0:0) + Isotridecanoyl-CoA => Coenzyme A + TG(i-20:0/a-13:0/i-13:0); catalyst: Diacylglycerol O-acyltransferase 1 (Dgat1)

## Linked pathways
Glycolysis via Dihydroxyacetone phosphate

## Proteins
Diacylglycerol O-acyltransferase 1 (Dgat1, Q9Z2A7); Glycerol-3-phosphate acyltransferase 1, mitochondrial (Gpam, Q61586); Phosphatidate phosphatase LPIN1 (Lpin1, Q91ZP3); 1-acyl-sn-glycerol-3-phosphate acyltransferase beta (Agpat2, Q8K3K7); Glycerol-3-phosphate dehydrogenase [NAD(+)], cytoplasmic (Gpd1, P13707)

## Metabolites
Anteisotridecanoyl-CoA; Coenzyme A; DG(i-20:0/a-13:0/0:0); Dihydroxyacetone phosphate; Glycerol 3-phosphate; Hydrogen Ion; Isoeicosanoyl-CoA; Isotridecanoyl-CoA; LPA(i-20:0/0:0); NAD; NADH; PA(i-20:0/a-13:0); Phosphate; TG(i-20:0/a-13:0/i-13:0); Water

## Description
A triglyceride (TG, triacylglycerol, TAG, or triacylglyceride) is an ester derived from glycerol and three fatty acids. Triglycerides are the main constituents of body fat in humans and other animals, as well as vegetable fat. They are also present in the blood to enable the bidirectional transference of adipose fat and blood glucose from the liver, and are a major component of human skin oils (Wikipedia). De novo biosynthesis of triglycerides is also known as the phosphatidic acid pathway, and it is mainly associated with the liver and adipose tissue. All membrane-localized enzymes are coloured dark green in the image. First, dihydroxyacetone phosphate (or glycerone phosphate) from glycolysis is used by the cytosolic enzyme glycerol-3-phosphate dehydrogenase [NAD(+)] to synthesize sn-glycerol 3-phosphate. Second, the mitochondrial outer membrane enzyme glycerol-3-phosphate acyltransferase esterifies an acyl-group to the sn-1 position of sn-glycerol 3-phosphate to form 1-acyl-sn-glycerol 3-phosphate (lysophosphatidic acid or LPA). The next three steps are localized to the endoplasmic reticulum membrane. The enzyme 1-acyl-sn-glycerol-3-phosphate acyltransferase converts LPA into phosphatidic acid (1,2-diacyl-sn-glycerol 3-phosphate) by esterifying an acyl-group to the sn-2 position of the glycerol backbone. Next, magnesium-dependent phosphatidate phosphatase catalyzes the conversion of phosphatidic acid into diacylglycerol. Last, the enzyme diacylglycerol O-acyltransferase synthesizes triacylglycerol from diacylglycerol and a fatty acyl-CoA.

## References
PMID 8944226

Pathway: De Novo Triacylglycerol Biosynthesis TG(i-20:0/a-13:0/i-13:0) (SMP0103846, PW104886)